One subsystem of Path2Models BMID000000140684, a genome-scale metabolic model of Acinetobacter baumannii (strain AB307-0294): 3 reactions and 3 genes.
The model assigns no subsystems; reactions are grouped by the KEGG pathway of their KEGG reaction, so a group may be only a fragment of its pathway. Arrows are two-way because the pipeline did not curate directions.

1. retinol:NAD+ oxidoreductase, EC 1.1.1.1, 1.1.1.105
   H(+) + NADH(2-) + retinal <=> all-trans-retinol + NAD(+)  (intracellular)
   Genes: ABBFA_000747 or ABBFA_001721
   KEGG R02124

2. retinol: NADP+ oxidoreductase, EC 1.1.1.-, 1.1.1.105, 1.1.1.300
   H(+) + retinal + NADPH <=> all-trans-retinol + NADP(+)  (intracellular)
   Genes: ABBFA_000747 or ABBFA_001721
   KEGG R08379

3. retinyl-palmitate palmitohydrolase, EC 3.1.1.-, 3.1.1.1, 3.1.1.13, 3.1.1.21, 3.1.1.3, 3.1.1.64
   H2O + all-trans-retinyl palmitate <=> H(+) + palmitate + all-trans-retinol  (intracellular)
   Genes: MetaCyc_GKC3_3510_MONOMER
   KEGG R02368

Genes: ABBFA_000747, ABBFA_001721, MetaCyc_GKC3_3510_MONOMER

Subsystem: Retinol metabolism